One subsystem of 1538295.0 (lanl/friendlyNets), a genome-scale metabolic model of Aquabacterium sp. NJ1: 15 reactions and 15 genes.
The model file names no subsystems; reactions are grouped by the subsystem or pathway that their identifiers have in BiGG, VMH, KEGG or MetaCyc, so a group may be only a fragment of its pathway.

- L-Glutamine + Chorismate <=> L-Glutamate + ADC in the cytosol. chorismate:L-glutamine aminotransferase (EC 2.6.1.85), encoded by KGM41875.1 or KGM42156.1.
- ATP + L-Glutamate + Dihydropteroate => ADP + Phosphate + H+ + Dihydrofolate in the cytosol. 7,8-dihydropteroate:L-glutamate ligase (ADP-forming) (EC 6.3.2.12, 6.3.2.17), encoded by KGM42352.1 and KGM42352.1.
- ATP + L-Glutamate + Tetrahydrofolate => THF-L-glutamate + ADP + Phosphate + H+ in the cytosol. Tetrahydrofolate:L-glutamate gamma-ligase (ADP-forming) (EC 6.3.2.17), encoded by KGM42352.1.
- ADC => Pyruvate + H+ + ABEE in the cytosol. 4-amino-4-deoxychorismate pyruvate-lyase (EC 4.1.3.38), encoded by KGM41875.1.
- ABEE + 2-Amino-4-hydroxy-6-hydroxymethyl-7-8-dihydropteridinediphosphate => PPi + H+ + Dihydropteroate in the cytosol. 2-amino-4-hydroxy-6-hydroxymethyl-7,8-dihydropteridine-diphosphate:4-aminobenzoate 2-amino-4-hydroxydihydropteridine-6-methenyltransferase (EC 2.5.1.15), encoded by KGM41791.1 or KGM39113.1.
- ABEE + 6-hydroxymethyl dihydropterin <=> H2O + Dihydropteroate in the cytosol. 2-amino-4-hydroxy-6-hydroxymethyl-7,8-dihydropteridine:4-aminobenzoate 2-amino-4-hydroxydihydropteridine-6-methenyltransferase (EC 2.5.1.15), encoded by KGM41791.1 or KGM39113.1.
- H2O + GTP => Formamidopyrimidine nucleoside triphosphate in the cytosol. GTP 8,9-hydrolase (EC 3.5.4.16), encoded by KGM39641.1.
- Formamidopyrimidine nucleoside triphosphate + H2O <=> 2,5-Diaminopyrimidine nucleoside triphosphate + Formate + H+ in the cytosol. formamidopyrimidine nucleoside triphosphate amidohydrolase (EC 3.5.4.16), encoded by KGM39641.1.
- 2,5-Diaminopyrimidine nucleoside triphosphate <=> 2,5-Diamino-6-(5'-triphosphoryl-3',4'-trihydroxy-2'-oxopentyl)- amino-4-oxopyrimidine in the cytosol. 2,5-Diaminopyrimidine nucleoside triphosphate mutase (EC 3.5.4.16), encoded by KGM39641.1.
- 2,5-Diamino-6-(5'-triphosphoryl-3',4'-trihydroxy-2'-oxopentyl)- amino-4-oxopyrimidine => H2O + 7,8-Dihydroneopterin 3'-triphosphate in the cytosol. 2-Amino-4-hydroxy-6-(erythro-1,2,3-trihydroxypropyl) dihydropteridine triphosphate hydrolase (EC 3.5.4.16), encoded by KGM41907.1 or KGM39641.1.
- 7,8-Dihydroneopterin 3'-triphosphate + H2O => Dihydroneopterin phosphate + PPi + 2 H+ in the cytosol. Dihydroneopterin triphosphate pyrophosphatase (EC 3.6.1.-, 3.6.1.67), encoded by KGM41283.1.
- 3 H2O + 7,8-Dihydroneopterin 3'-triphosphate => 3 Phosphate + 3 H+ + Dihydroneopterin in the cytosol. 2-Amino-4-hydroxy-6-(erythro-1,2,3-trihydroxypropyl) dihydropteridine triphosphate phosphohydrolase (alkaline optimum) (EC 3.1.3.1), encoded by KGM41169.1 or KGM39698.1 or KGM40739.1 or KGM40737.1 or KGM42034.1.
- Dihydroneopterin <=> Glycolaldehyde + 6-hydroxymethyl dihydropterin in the cytosol. 2-amino-4-hydroxy-6-(D-erythro-1,2,3-trihydroxypropyl)-7,8-dihydropteridine glycolaldehyde-lyase (EC 4.1.2.25), encoded by KGM40870.1.
- ATP + 6-hydroxymethyl dihydropterin => AMP + H+ + 2-Amino-4-hydroxy-6-hydroxymethyl-7-8-dihydropteridinediphosphate in the cytosol. ATP:2-amino-4-hydroxy-6-hydroxymethyl-7,8-dihydropteridine 6'-pyrophosphotransferase (EC 2.7.6.3), encoded by KGM41791.1.
- Base Q + 2 NADP <=> 7-Cyano-7-deazaguanine + 2 NADPH + 3 H+ in the cytosol. 7-aminomethyl-7-carbaguanine:NADP+ oxidoreductase (EC 1.7.1.13), encoded by KGM41784.1.

Genes: KGM41791.1, KGM39113.1, KGM40870.1, KGM41283.1, KGM41907.1, KGM39641.1, KGM41169.1, KGM39698.1, KGM40739.1, KGM40737.1, KGM42034.1, KGM41875.1, KGM42156.1, KGM42352.1, KGM41784.1

Subsystem: Folate biosynthesis